One subsystem of output_pathwaytools_LF82 (PaulineGHG/aucomana), a genome-scale metabolic model of an organism or community that the file does not name: 3 reactions and 3 genes.

- α-L-fucopyranose <=> L-fuculose in the cytosol. L-fucose isomerase, encoded by LF82_0770.
- L-fuculose + ATP => H+ + L-fuculose 1-phosphate + ADP in the cytosol. L-fuculokinase, encoded by LF82_0771.
- L-fuculose 1-phosphate => glycerone phosphate + (S)-lactaldehyde in the cytosol. L-fuculose phosphate aldolase, encoded by LF82_0769.

Subsystem: fucose degradation